One subsystem of GCF_964063445.1_Pediococcus_parvulus_IOEB-8801_protein_gapfilled_noO2_appliedMedium (Shinzen31/content), a genome-scale metabolic model of an organism or community that the file does not name: 12 reactions and 22 genes.
The model file names no subsystems; reactions are grouped by the subsystem or pathway that their identifiers have in BiGG, VMH, KEGG or MetaCyc, so a group may be only a fragment of its pathway.

1. 2-phospho-D-glycerate hydro-lyase (phosphoenolpyruvate-forming), EC 4.2.1.11
   2-Phospho-D-glycerate <-> Phosphoenolpyruvate + H2O  (cytosol)
   Genes: WP_068808540.1

2. Ethanol:NAD+ oxidoreductase, EC 1.1.1.1, 1.1.1.71
   Ethanol + NAD <-> Acetaldehyde + NADH + H+  (cytosol)
   Genes: WP_260274887.1 or WP_057784697.1 or WP_068806809.1 or WP_367365770.1

3. D-glyceraldehyde-3-phosphate aldose-ketose-isomerase, EC 5.3.1.1
   Glyceraldehyde3-phosphate <-> Glycerone-phosphate  (cytosol)
   Genes: WP_367370869.1

4. Salicin 6-phosphate glucohydrolase, EC 3.2.1.86
   Salicin-6P + H2O -> beta-D-Glucose 6-phosphate + Saligenin  (cytosol)
   Genes: WP_068805696.1 or WP_367371278.1 or WP_057783367.1 or WP_057784065.1 or WP_057783358.1 or WP_068807228.1

5. beta-D-Glucose 6-phosphate ketol-isomerase, EC 5.3.1.9
   beta-D-Glucose 6-phosphate <-> D-fructose-6-phosphate  (cytosol)
   Genes: WP_057784670.1

6. Arbutin 6-phosphate glucohydrolase, EC 3.2.1.86
   Arbutin-6P + H2O -> Quinol + beta-D-Glucose 6-phosphate  (cytosol)
   Genes: WP_068805696.1 or WP_367371278.1 or WP_057783367.1 or WP_057784065.1 or WP_057783358.1 or WP_068807228.1

7. D-Glyceraldehyde-3-phosphate:NAD+ oxidoreductase(phosphorylating), EC 1.2.1.12, 1.2.1.59
   NAD + Phosphate + Glyceraldehyde3-phosphate <-> NADH + H+ + 1,3-Bisphospho-D-glycerate  (cytosol)
   Genes: WP_057806716.1 or WP_367370916.1

8. ATP:3-phospho-D-glycerate 1-phosphotransferase, EC 2.7.2.3
   ATP + 3-Phosphoglycerate <-> 1,3-Bisphospho-D-glycerate + ADP  (cytosol)
   Genes: WP_057784281.1

9. 2-Phospho-D-glycerate 2,3-phosphomutase, EC 5.4.2.1, 5.4.2.11, 5.4.2.12
   2-Phospho-D-glycerate <-> 3-Phosphoglycerate  (cytosol)
   Genes: WP_057784533.1 or WP_057784028.1

10. (S)-Lactate:NAD+ oxidoreductase, EC 1.1.1.27
   NAD + L-Lactate <-> NADH + Pyruvate + H+  (cytosol)
   Genes: WP_057783563.1 or WP_057783846.1

11. pyruvate:thiamin diphosphate acetaldehydetransferase (decarboxylating), EC 1.2.4.1, 2.2.1.6, 4.1.1.1
   TPP + Pyruvate + H+ -> 2-Hydroxyethyl-ThPP + CO2  (cytosol)
   Genes: WP_367371398.1

12. ATP:pyruvate 2-O-phosphotransferase, EC 2.7.1.40
   ATP + Pyruvate -> ADP + Phosphoenolpyruvate + H+  (cytosol)
   Genes: WP_367370978.1

Subsystem: Glycolysis / Gluconeogenesis